HOT1A3_Union_gapfill_model_SEED_model (wosnat/HOT1A3-model): Biosynthesis of type II polyketide products
Organism: an organism or community that the file does not name
9 reactions and 3 genes.
The model file names no subsystems; reactions are grouped by the subsystem or pathway that their identifiers have in BiGG, VMH, KEGG or MetaCyc, so a group may be only a fragment of its pathway.

- dTDP-D-olivose + 100-1 ⇌ dTDP + Urdamycin B in the cytosol_0. dTDP-D-olivose:compound-100-1 O-beta-D-olivosyltransferase (EC 2.4.1.-), encoded by ACZ81_RS19380.
- Premithramycin A2' + dTDP-beta-D-mycarose ⇌ dTDP + Premithramycin A3 in the cytosol_0. rxn04550 (EC 2.4.1.-), encoded by ACZ81_RS19380.
- epsilon-Rhodomycinone + dTDP-beta-L-daunosamine ⇌ dTDP + Rhodomycin D in the cytosol_0. dTDP beta L daunosamine epsilon rhodomycinone beta L daunosaminyltransferase (EC 2.4.1.-), encoded by ACZ81_RS19380.
- dTDP-D-olivose + Urdamycin G ⇌ dTDP + Urdamycin A in the cytosol_0. dTDP-D-olivose:urdamycin-G D-olivosyltransferase (EC 2.4.1.-), encoded by ACZ81_RS19380.
- dTDP-D-olivose + Premithramycinone ⇌ dTDP + Premithramycin A1 in the cytosol_0. dTDP-D-olivose:premithramycinone D-olivosyltransferase (EC 2.4.1.-), encoded by ACZ81_RS19380.
- Premithramycin A1 + dTDP-beta-D-oliose ⇌ dTDP + Premithramycin A2' in the cytosol_0. dTDP D oliose premithramycin A1 D oliosyltransferase (EC 2.4.1.-), encoded by ACZ81_RS19380.
- S-Adenosyl-L-methionine + Aklanonic acid ⇌ S-Adenosyl-homocysteine + Aklanonic acid methyl ester in the cytosol_0. S adenosyl L methionine aklanonic acid O methyltransferase (EC 2.1.1.-, 2.1.1.288), encoded by ACZ81_RS08365 or ACZ81_RS13490.
- S-Adenosyl-L-methionine + 4-Demethylpremithramycinone ⇌ S-Adenosyl-homocysteine + H+ + Premithramycinone in the cytosol_0. S adenosyl L methionine 4 demethylpremithramycinone O methyltransferase (EC 2.1.1.-), encoded by ACZ81_RS13490 or ACZ81_RS08365.
- S-Adenosyl-L-methionine + Nogalonic acid ⇌ S-Adenosyl-homocysteine + NAME in the cytosol_0. S adenosyl L methionine nogalonic acid O methyltransferase (EC 2.1.1.-), encoded by ACZ81_RS13490 or ACZ81_RS08365.

Genes: ACZ81_RS19380, ACZ81_RS08365, ACZ81_RS13490